bsubtilis (hollowjellyfish0405/GEM-Analysis-gapseq-AlphaGEM-Zebrafish): bacterial bioluminescence
Organism: an organism or community that the file does not name
22 reactions and 3 genes.

- H2O + Palmitoyl-CoA → H+ + CoA + Palmitate in the cytosol. Palmitoyl-CoA hydrolase (EC 3.1.2.2), no gene assigned. KEGG R01274; MetaNetX MNXR99131.
- 2 H+ + NADH + FMN → NAD + FMNH2 in the cytosol. FMNH2:NAD+ oxidoreductase (EC 1.5.1.39), encoded by sp_P94424_P94424. KEGG R05705; MetaNetX MNXR99607.
- 2 H+ + NADPH + FMN → NADP + FMNH2 in the cytosol. FMNH2:NADP+ oxidoreductase (EC 1.5.1.38), encoded by sp_P39605_P39605 or sp_P94424_P94424. KEGG R05706; MetaNetX MNXR99597.
- H2O + Dodecanoyl-ACP → H+ + ACP + ddca in the cytosol. Dodecanoyl-[acyl-carrier-protein] hydrolase (EC 3.1.2.21), encoded by sp_O32220_O32220. KEGG R04014; MetaNetX MNXR108591.
- H2O + Decanoyl-ACP → H+ + ACP + Decanoate in the cytosol. fatty-acyl-ACP hydrolase (EC 3.1.2.14), no gene assigned. KEGG R08158; MetaNetX MNXR111735.
- H2O + Myristoyl-ACP → H+ + ACP + Myristic acid in the cytosol. fatty-acyl-ACP hydrolase (EC 3.1.2.14), no gene assigned. KEGG R08159; MetaNetX MNXR111736.
- H2O + Octanoyl-ACP → H+ + ACP + octanoate in the cytosol. fatty-acyl-ACP hydrolase (EC 3.1.2.14), no gene assigned. KEGG R08157; MetaNetX MNXR111734.
- H2O + Decanoyl-CoA → H+ + CoA + Decanoate in the cytosol. decanoyl-CoA hydrolase (EC 3.1.2.2), no gene assigned. MetaNetX MNXR122908.
- H2O + Lauroyl-CoA → H+ + CoA + ddca in the cytosol. lauroyl-CoA hydrolase (EC 3.1.2.2), no gene assigned. MetaNetX MNXR122907.
- H2O + Myristoyl-CoA → H+ + CoA + Myristic acid in the cytosol. myristoyl-CoA hydrolase (EC 3.1.2.2), no gene assigned. MetaNetX MNXR122906.
- H2O + strcoa → H+ + CoA + ocdca in the cytosol. Stearoyl-CoA hydrolase (EC 3.1.2.2), no gene assigned. KEGG R08174; MetaNetX MNXR99133.
- H2O + Octadecanoyl-ACP → H+ + ACP + ocdca in the cytosol. fatty-acyl-ACP hydrolase (EC 3.1.2.14), no gene assigned.
- H2O + Icosanoyl-CoA → 2 H+ + CoA + Arachidic acid in the cytosol. Icosanoyl-CoA hydrolase (EC 3.1.2.2), no gene assigned. KEGG R08175; MetaNetX MNXR111749.
- H2O + Oleoyl-CoA → H+ + CoA + Oleate in the cytosol. Oleoyl-CoA hydrolase (EC 3.1.2.2), no gene assigned. KEGG R08176; MetaNetX MNXR111750.
- H2O + Linoleoyl-CoA → 2 H+ + CoA + Linoleate in the cytosol. Linoleoyl-CoA hydrolase (EC 3.1.2.2), no gene assigned. KEGG R08177; MetaNetX MNXR99136.
- H2O + alpha-Linolenoyl-CoA → 2 H+ + CoA + Linolenate in the cytosol. rxn11713 (EC 3.1.2.2), no gene assigned. KEGG R08178; MetaNetX MNXR99138.
- H2O + (5Z,8Z,11Z,14Z,17Z)-Icosapentaenoyl-CoA → 2 H+ + CoA + Eicosapentaenoic acid in the cytosol. rxn11714 (EC 3.1.2.2), no gene assigned. KEGG R08179; MetaNetX MNXR111751.
- H2O + (4Z,7Z,10Z,13Z,16Z,19Z)-Docosahexaenoyl-CoA → 2 H+ + CoA + Docosahexaenoic acid in the cytosol. rxn11715 (EC 3.1.2.2), no gene assigned. KEGG R08180; MetaNetX MNXR111752.
- H2O + gamma-Linolenoyl-CoA → 2 H+ + CoA + Gamolenic acid in the cytosol. rxn11716 (EC 3.1.2.2), no gene assigned. KEGG R08181; MetaNetX MNXR111753.
- H2O + 8,11,14-Icosatrienoyl-CoA → 2 H+ + CoA + 8,11,14-Icosatrienoate in the cytosol. rxn11717 (EC 3.1.2.2), no gene assigned. KEGG R08182; MetaNetX MNXR111754.
- H2O + Arachidonyl-CoA → 2 H+ + CoA + Arachidonate in the cytosol. rxn11718 (EC 3.1.2.2), no gene assigned. KEGG R08183; MetaNetX MNXR111755.
- H2O + Stearoyl-[acyl-carrier protein] → H+ + ACP + ocdca in the cytosol. RXN-9548 (EC 3.1.2.14), no gene assigned.